De Novo Triacylglycerol Biosynthesis TG(24:1(15Z)/18:1(9Z)/22:2(13Z,16Z)) (SMP0023911, PW024786)

Organism: Homo sapiens
Category: Metabolite Pathway / Metabolic

Description:
A triglyceride (TG, triacylglycerol, TAG, or triacylglyceride) is an ester derived from glycerol and three fatty acids. Triglycerides are the main constituents of body fat in humans and other animals, as well as vegetable fat. They are also present in the blood to enable the bidirectional transference of adipose fat and blood glucose from the liver, and are a major component of human skin oils. (Wikipedia) De novo biosynthesis of triglycerides is also known as the phosphatidic acid pathway, and it is mainly associated with the liver and adipose tissue. All membrane-localized enzymes are coloured dark green in the image. First, dihydroxyacetone phosphate (or glycerone phosphate) from glycolysis is used by the cytosolic enzyme glycerol-3-phosphate dehydrogenase [NAD(+)] to synthesize sn-glycerol 3-phosphate. Second, the mitochondrial outer membrane enzyme glycerol-3-phosphate acyltransferase esterifies an acyl-group to the sn-1 position of sn-glycerol 3-phosphate to form 1-acyl-sn-glycerol 3-phosphate (lysophosphatidic acid or LPA). The next three steps are localized to the endoplasmic reticulum membrane. The enzyme 1-acyl-sn-glycerol-3-phosphate acyltransferase converts LPA into phosphatidic acid (1,2-diacyl-sn-glycerol 3-phosphate) by esterifying an acyl-group to the sn-2 position of the glycerol backbone. Next, magnesium-dependent phosphatidate phosphatase catalyzes the conversion of phosphatidic acid into diacylglycerol. Last, the enzyme diacylglycerol O-acyltransferase synthesizes triacylglycerol from diacylglycerol and a fatty acyl-CoA.

Proteins:
Glycerol-3-phosphate acyltransferase 1, mitochondrial (GPAM, Q9HCL2); Glycerol-3-phosphate dehydrogenase [NAD(+)], cytoplasmic (GPD1, P21695); 1-acyl-sn-glycerol-3-phosphate acyltransferase alpha (AGPAT1, Q99943); Diacylglycerol O-acyltransferase 1 (DGAT1, O75907); Phosphatidate phosphatase LPIN1 (LPIN1, Q14693)

Metabolites:
Coenzyme A; DG(24:1(15Z)/18:1(9Z)/0:0); Dihydroxyacetone phosphate; Docosadienoyl-CoA; Glycerol 3-phosphate; Hydrogen Ion; LPA(24:1(15Z)/0:0); NAD; NADH; Nervonoyl-CoA; Oleoyl-CoA; PA(24:1(15Z)/18:1(9Z)); Phosphate; TG(24:1(15Z)/18:1(9Z)/22:2(13Z,16Z)); Water

Reactions:
1. NADH + Dihydroxyacetone phosphate + Hydrogen Ion => NAD + Glycerol 3-phosphate; enzyme: Glycerol-3-phosphate dehydrogenase [NAD(+)], cytoplasmic (GPD1)
2. Nervonoyl-CoA + Glycerol 3-phosphate => Coenzyme A + LPA(24:1(15Z)/0:0); enzyme: Glycerol-3-phosphate acyltransferase 1, mitochondrial (GPAM)
3. Oleoyl-CoA + LPA(24:1(15Z)/0:0) => Coenzyme A + PA(24:1(15Z)/18:1(9Z)); enzyme: 1-acyl-sn-glycerol-3-phosphate acyltransferase alpha (AGPAT1)
4. Water + PA(24:1(15Z)/18:1(9Z)) => Phosphate + DG(24:1(15Z)/18:1(9Z)/0:0); enzyme: Phosphatidate phosphatase LPIN1 (LPIN1)
5. Docosadienoyl-CoA + DG(24:1(15Z)/18:1(9Z)/0:0) => Coenzyme A + TG(24:1(15Z)/18:1(9Z)/22:2(13Z,16Z)); enzyme: Diacylglycerol O-acyltransferase 1 (DGAT1)

Linked pathways:
Glycolysis via Dihydroxyacetone phosphate

References:
PMID 18238778, PMID 21873652, PMID 16214399, PMID 8944226, PMID 24549054, PMID 7772607, PMID 14702039, PMID 17974005